Histidine metabolism in an organism or community that the file does not name
Subsystem of NT5005 (franciscozorrilla/melanie_screen_GEMs), a genome-scale metabolic model of an organism or community that the file does not name. It holds 13 reactions and 10 genes.
The model file names no subsystems; reactions are grouped by the subsystem or pathway that their identifiers have in BiGG, VMH, KEGG or MetaCyc, so a group may be only a fragment of its pathway.

1. Formimidoylglutamase, EC 3.5.3.8
   H+ + H2O + N-Formimidoyl-L-glutamate -> L-Glutamate + Formamide  (cytosol)
   Genes: NZ_CP022413_2_1312

2. Histidinol-phosphate transaminase, EC 2.6.1.9
   L-Glutamate + 3-(Imidazol-4-yl)-2-oxopropyl phosphate -> 2-Oxoglutarate + L-Histidinol phosphate  (cytosol)
   Genes: NZ_CP022413_2_83

3. Histidinol-phosphatase, EC 3.1.3.15
   H2O + L-Histidinol phosphate -> L-Histidinol + Phosphate  (cytosol)
   Genes: NZ_CP022413_2_1484 or NZ_CP022413_2_2036

4. Histidinol dehydrogenase, EC 1.1.1.23
   H2O + L-Histidinol + 2 NAD+ -> 3 H+ + L-Histidine + 2 NADH  (cytosol)

5. Histidase r, EC 4.3.1.3
   L-Histidine -> Ammonium + Urocanate  (cytosol)
   Genes: NZ_CP022413_2_437 or NZ_CP022413_2_886

6. Urocanase, EC 4.2.1.49
   H2O + Urocanate -> 4-Imidazolone-5-propanoate  (cytosol)
   Genes: NZ_CP022413_2_2195

7. N-Formyl-L-glutamate amidohydrolase, EC 3.5.1.68
   H2O + N-Formyl-L-glutamate -> Formate + L-Glutamate + 2 H+  (cytosol)

8. Phosphoribosylpyrophosphate synthetase, EC 2.7.6.1
   ATP + Alpha-D-Ribose 5-phosphate <-> AMP + H+ + 5-Phospho-alpha-D-ribose 1-diphosphate  (cytosol)
   Genes: NZ_CP022413_2_1542 or NZ_CP022413_2_2759

9. ATP phosphoribosyltransferase, EC 2.4.2.17
   ATP + 5-Phospho-alpha-D-ribose 1-diphosphate -> Diphosphate + 1-(5-Phosphoribosyl)-ATP  (cytosol)

10. Phosphoribosyl-ATP pyrophosphatase, EC 3.6.1.31
   H2O + 1-(5-Phosphoribosyl)-ATP -> H+ + Diphosphate + 1-(5-Phosphoribosyl)-AMP  (cytosol)

11. Phosphoribosyl-AMP cyclohydrolase, EC 3.5.4.19
   H2O + 1-(5-Phosphoribosyl)-AMP -> 1-(5-Phosphoribosyl)-5-[(5-phosphoribosylamino)methylideneamino]imidazole-4-carboxamide  (cytosol)

12. 1-(5-phosphoribosyl)-5-[(5-phosphoribosylamino)methylideneamino)imidazole-4-carboxamide isomerase, EC 5.3.1.16
   1-(5-Phosphoribosyl)-5-[(5-phosphoribosylamino)methylideneamino]imidazole-4-carboxamide <-> 5-[(5-phospho-1-deoxyribulos-1-ylamino)methylideneamino]-1-(5-phosphoribosyl)imidazole-4-carboxamide  (cytosol)
   Genes: NZ_CP022413_2_2862

13. Imidazole-glycerol-3-phosphate synthase, EC 4.1.3.-
   L-Glutamine + 5-[(5-phospho-1-deoxyribulos-1-ylamino)methylideneamino]-1-(5-phosphoribosyl)imidazole-4-carboxamide -> 5-Amino-1-(5-Phospho-D-ribosyl)imidazole-4-carboxamide + D-erythro-1-(Imidazol-4-yl)glycerol 3-phosphate + L-Glutamate + H+  (cytosol)

Genes: NZ_CP022413_2_1312, NZ_CP022413_2_437, NZ_CP022413_2_886, NZ_CP022413_2_1484, NZ_CP022413_2_2036, NZ_CP022413_2_83, NZ_CP022413_2_2862, NZ_CP022413_2_1542, NZ_CP022413_2_2759, NZ_CP022413_2_2195